# Cardiolipin Biosynthesis CL(a-13:0/i-21:0/i-14:0/i-12:0) (SMP0048304, PW049210)

Organism: Homo sapiens
Category: Disease

## Description
Cardiolipin (CL) is an important component of the inner mitochondrial membrane where it constitutes about 20% of the total lipid composition. It is essential for the optimal function of numerous enzymes that are involved in mitochondrial energy metabolism. (Wikipedia) Cardiolipin biosynthesis occurs mainly in the mitochondria, but there also exists an alternative synthesis route for CDP-diacylglycerol that takes place in the endoplasmic reticulum. This second route may supplement this pathway. All membrane-localized enzymes are coloured dark green in the image. First, dihydroxyacetone phosphate (or glycerone phosphate) from glycolysis is used by the cytosolic enzyme glycerol-3-phosphate dehydrogenase [NAD(+)] to synthesize sn-glycerol 3-phosphate. Second, the mitochondrial outer membrane enzyme glycerol-3-phosphate acyltransferase esterifies an acyl-group to the sn-1 position of sn-glycerol 3-phosphate to form 1-acyl-sn-glycerol 3-phosphate (lysophosphatidic acid or LPA). Third, the enzyme 1-acyl-sn-glycerol-3-phosphate acyltransferase converts LPA into phosphatidic acid (PA or 1,2-diacyl-sn-glycerol 3-phosphate) by esterifying an acyl-group to the sn-2 position of the glycerol backbone. PA is then transferred to the inner mitochondrial membrane to continue cardiolipin synthesis. Fourth, magnesium-dependent phosphatidate cytidylyltransferase catalyzes the conversion of PA into CDP-diacylglycerol. Fifth, CDP-diacylglycerol--glycerol-3-phosphate 3-phosphatidyltransferase synthesizes phosphatidylglycerophosphate (PGP). Sixth, phosphatidylglycerophosphatase and protein-tyrosine phosphatase dephosphorylates PGP to form phosphatidylglycerol (PG). Last, cardiolipin synthase catalyzes the synthesis of cardiolipin by transferring a phosphatidyl group from a second CDP-diacylglycerol to PG. It requires a divalent metal cation cofactor. Newly synthesized cardiolipins undergo remodeling, a process carried out by the enzyme tafazzin. A mutated tafazzin gene disrupts this post-synthetic remodeling and causes Barth syndrome (BTHS), an X-linked human disease (PMID: 16973164). BTHS patients seem to lack acyl specificity and consequently, many potential cardiolipin species can exist (PMID: 16226238).

## Proteins
Phosphatidate cytidylyltransferase 2 (CDS2, O95674); Cardiolipin synthase (CRLS1, Q9UJA2); CDP-diacylglycerol--glycerol-3-phosphate 3-phosphatidyltransferase, mitochondrial (PGS1, Q32NB8); Glycerol-3-phosphate acyltransferase 1, mitochondrial (GPAM, Q9HCL2); Glycerol-3-phosphate dehydrogenase [NAD(+)], cytoplasmic (GPD1, P21695); Phosphatidylglycerophosphatase and protein-tyrosine phosphatase 1 (PTPMT1, Q8WUK0); 1-acyl-sn-glycerol-3-phosphate acyltransferase epsilon (AGPAT5, Q9NUQ2)

## Metabolites
Anteisotridecanoyl-CoA; CDP-DG(a-13:0/i-21:0); CDP-DG(i-14:0/i-12:0); CL(a-13:0/i-21:0/i-14:0/i-12:0); Coenzyme A; Cytidine monophosphate; Cytidine triphosphate; Dihydroxyacetone phosphate; Glycerol 3-phosphate; Hydrogen Ion; Isoheneicosanoyl-CoA; LPA(a-13:0/0:0); NAD; NADH; PA(a-13:0/i-21:0); PG(a-13:0/i-21:0); PGP(a-13:0/i-21:0); Phosphate; Pyrophosphate; Water

## Reactions
1. NADH + Dihydroxyacetone phosphate + Hydrogen Ion => NAD + Glycerol 3-phosphate; catalysed by Glycerol-3-phosphate dehydrogenase [NAD(+)], cytoplasmic (GPD1)
2. Anteisotridecanoyl-CoA + Glycerol 3-phosphate => Coenzyme A + LPA(a-13:0/0:0); catalysed by Glycerol-3-phosphate acyltransferase 1, mitochondrial (GPAM)
3. Isoheneicosanoyl-CoA + LPA(a-13:0/0:0) => Coenzyme A + PA(a-13:0/i-21:0); catalysed by 1-acyl-sn-glycerol-3-phosphate acyltransferase epsilon (AGPAT5)
4. Cytidine triphosphate + PA(a-13:0/i-21:0) => CDP-DG(a-13:0/i-21:0) + Pyrophosphate; catalysed by Phosphatidate cytidylyltransferase 2 (CDS2); EC 2.7.7.41
5. CDP-DG(a-13:0/i-21:0) + Glycerol 3-phosphate => Cytidine monophosphate + PGP(a-13:0/i-21:0); catalysed by CDP-diacylglycerol--glycerol-3-phosphate 3-phosphatidyltransferase, mitochondrial (PGS1); EC 2.7.8.5
6. PGP(a-13:0/i-21:0) + Water => PG(a-13:0/i-21:0) + Phosphate; catalysed by Phosphatidylglycerophosphatase and protein-tyrosine phosphatase 1 (PTPMT1)
7. PG(a-13:0/i-21:0) + CDP-DG(i-14:0/i-12:0) => Cytidine monophosphate + CL(a-13:0/i-21:0/i-14:0/i-12:0); catalysed by Cardiolipin synthase (CRLS1)

## Linked pathways
Glycolysis via Dihydroxyacetone phosphate

## References
PMID 16678169, PMID 21173190, PMID 22409430, PMID 18238778, PMID 16460752, PMID 24549054, PMID 7772607, PMID 14702039, PMID 17974005